One subsystem of EMBL GEMs Actinomyces cardiffensis F0333, a genome-scale metabolic model of Actinomyces cardiffensis F0333: 3 reactions and 1 gene.
The model file names no subsystems; reactions are grouped by the subsystem or pathway that their identifiers have in BiGG, VMH, KEGG or MetaCyc, so a group may be only a fragment of its pathway.

1. Galactose 1 phosphate uridylyltransferase, EC 2.7.7.64
   Alpha-D-Galactose 1-phosphate + H+ + UTP <=> Diphosphate + UDPgalactose  (cytosol)
   Genes: FFA61_RS00650

2. Beta-glucuronidase (tryptophanyl)
   H2O + Tryptophanyl-beta-D-glucuronide => D-Glucuronate + H+ + L-Tryptophan  (cytosol)

3. Glucuronosyltransferase (tryptophanyl)
   L-Tryptophan + UDP-D-glucuronate <=> UDP + Tryptophanyl-beta-D-glucuronide  (cytosol)

Subsystem: Galactose metabolism